Pathway: O-Antigen nucleotide sugar biosynthesis - Palleronia sp. THAF1
KEGG pathway maru00541
Organism: Palleronia sp. THAF1 (Prokaryotes > Bacteria > Alphaproteobacteria > Palleronia)
Genes are placed on KEGG's reference pathway by orthology. The organism may not use every step.
Class: Metabolism > Glycan biosynthesis and metabolism

The O-antigen is a repetitive glycan polymer with a repeat unit of two to six sugar residues, and comprises the outermost and immunogenic domain of the lipopolysaccharide (map00540). Most of the sugar residues are derived from nucleotide sugars and the genes for their biosynthesis seem to be well conserved among Gram-negative bacterial species. They include UDP-sugars synthesized from Glc-1P via UDP-Glc or from GlcNAc-1P via UDP-GlcNAc, GDP-sugars synthesized from Fru-6P via GDP-Man, and dTDP-sugars and CDP-sugars synthesized from Glc-1P via dTDP-Glc and CDP-Glc, respectively. CMP-sugars are also synthesized from UDP-GlcNAc. The O-antigen nucleotide sugar biosynthesis genes often form gene clusters with glycosyltransferase genes and other processing genes such as for translocation and polymerization.

## dTDP-L-Rha biosynthesis, Glc-1P => dTDP-L-Rha (module M00793, complete in this genome)
(1) D-Glucose 1-phosphate => dTDP-glucose. dTTP + D-Glucose 1-phosphate <=> Diphosphate + dTDP-glucose (R02328, EC 2.7.7.24). Catalysed by glucose-1-phosphate thymidylyltransferase: rmlA (FIU81_16315).
(2) dTDP-glucose => dTDP-4-oxo-6-deoxy-D-glucose. dTDP-glucose <=> dTDP-4-oxo-6-deoxy-D-glucose + H2O (R06513, EC 4.2.1.46). Catalysed by dTDP-glucose 4,6-dehydratase: rffG (FIU81_16325).
(3) dTDP-4-oxo-6-deoxy-D-glucose <=> dTDP-4-dehydro-beta-L-rhamnose (R06514, EC 5.1.3.13). Catalysed by dTDP-4-dehydrorhamnose 3,5-epimerase: rfbC (FIU81_16330).
(4) dTDP-4-dehydro-beta-L-rhamnose => dTDP-L-rhamnose. dTDP-L-rhamnose + NADP+ <=> dTDP-4-dehydro-beta-L-rhamnose + NADPH + H+ (R02777, EC 1.1.1.133). Catalysed by dTDP-4-dehydrorhamnose reductase: rfbD (FIU81_16320).

## UDP-L-FucNAc biosynthesis, UDP-GlcNAc => UDP-L-FucNAc (module M00923, complete in this genome)
(1) UDP-N-acetyl-alpha-D-glucosamine => UDP-2-acetamido-2,6-dideoxy-beta-L-arabino-hexos-4-ulose. UDP-N-acetyl-alpha-D-glucosamine <=> UDP-2-acetamido-2,6-dideoxy-beta-L-arabino-hexos-4-ulose + H2O (R09697, EC 4.2.1.115). Catalysed by UDP-N-acetylglucosamine 4,6-dehydratase: capD (FIU81_15460).
(2) UDP-2-acetamido-2,6-dideoxy-beta-L-arabino-hexos-4-ulose <=> UDP-2-acetamido-2,6-dideoxy-beta-L-lyxo-4-hexulose (R12553, EC 1.1.1.367). Catalysed by UDP-2-acetamido-2,6-beta-L-arabino-hexul-4-ose reductase: FIU81_15470.
(3) UDP-2-acetamido-2,6-dideoxy-beta-L-lyxo-4-hexulose => UDP-2-acetamido-2,6-dideoxy-beta-L-talose. UDP-2-acetamido-2,6-dideoxy-beta-L-lyxo-4-hexulose + NADPH + H+ <=> UDP-2-acetamido-2,6-dideoxy-beta-L-talose + NADP+ (R12552, EC 1.1.1.367). Catalysed by UDP-2-acetamido-2,6-beta-L-arabino-hexul-4-ose reductase: FIU81_15470.
(4) UDP-2-acetamido-2,6-dideoxy-beta-L-talose <=> UDP-N-acetyl-beta-L-fucosamine (R10676, EC 5.1.3.28). Catalysed by UDP-N-acetyl-L-fucosamine synthase: wbpI (FIU81_15475).

## CDP-Abe biosynthesis, Glc-1P => CDP-Abe (module M01030, partly present)
(1) D-Glucose 1-phosphate <=> CDP-glucose. CTP + D-Glucose 1-phosphate <=> Diphosphate + CDP-glucose (R00956, EC 2.7.7.33). Catalysed by glucose-1-phosphate cytidylyltransferase: rfbF (FIU81_16690).
(2) CDP-glucose => CDP-4-dehydro-6-deoxy-D-glucose. CDP-glucose <=> CDP-4-dehydro-6-deoxy-D-glucose + H2O (R02426, EC 4.2.1.45). Catalysed by CDP-glucose 4,6-dehydratase: rfbG (FIU81_16695).
(3) CDP-4-dehydro-6-deoxy-D-glucose => CDP-4-dehydro-3,6-dideoxy-D-glucose. CDP-4-dehydro-3,6-dideoxy-D-glucose + NAD+ + H2O <=> CDP-4-dehydro-6-deoxy-D-glucose + NADH + H+ (R03391, EC 1.17.1.1). Catalysed by CDP-4-dehydro-6-deoxyglucose reductase, E1: wbpE (FIU81_16700). Alternatively: CDP-4-dehydro-3,6-dideoxy-D-glucose + NADP+ + H2O <=> CDP-4-dehydro-6-deoxy-D-glucose + NADPH + H+ (R03392, EC 1.17.1.1). Catalysed by CDP-4-dehydro-6-deoxyglucose reductase, E1: wbpE.
(4) CDP-4-dehydro-3,6-dideoxy-D-glucose => CDP-abequose. Reaction R08711. No gene is listed for this step.

## UDP-GalNAcA biosynthesis, UDP-GlcNAc => UDP-GalNAcA (module M01036, partly present)
(1) UDP-N-acetyl-alpha-D-glucosamine => UDP-N-acetyl-2-amino-2-deoxy-D-glucuronate. UDP-N-acetyl-alpha-D-glucosamine + 2 NAD+ + H2O <=> UDP-N-acetyl-2-amino-2-deoxy-D-glucuronate + 2 NADH + 2 H+ (R00421, EC 1.1.1.136). Catalysed by UDP-N-acetyl-D-glucosamine/UDP-N-acetyl-D-galactosamine dehydrogenase: wbpA (FIU81_16840).
(2) UDP-N-acetyl-2-amino-2-deoxy-D-glucuronate <=> UDP-N-acetyl-D-galactosaminuronic acid. Reaction R08706. No gene is listed for this step.
(3) From the substrate of step 1: UDP-N-acetyl-alpha-D-glucosamine => UDP-N-acetyl-D-galactosamine. Reaction R00418. No gene is listed for this step.
(4) UDP-N-acetyl-D-galactosamine => UDP-N-acetyl-D-galactosaminuronic acid. UDP-N-acetyl-D-galactosamine + 2 NAD+ + H2O <=> UDP-N-acetyl-D-galactosaminuronic acid + 2 NADH + 2 H+ (R06894, EC 1.1.1.-). Catalysed by UDP-N-acetyl-D-glucosamine/UDP-N-acetyl-D-galactosamine dehydrogenase: wbpA.

## Further reactions
- UDP-glucose => UDP-glucuronate. UDP-glucose + H2O + 2 NAD+ <=> UDP-glucuronate + 2 NADH + 2 H+ (R00286, EC 1.1.1.22). Catalysed by UDPglucose 6-dehydrogenase: tuaD2 (FIU81_16815), tuaD3 (FIU81_16935), tuaD1 (FIU81_14230).
- D-Mannose 1-phosphate <=> GDP-mannose. GTP + D-Mannose 1-phosphate <=> Diphosphate + GDP-mannose (R00885, EC 2.7.7.13). Catalysed by mannose-1-phosphate guanylyltransferase / mannose-6-phosphate isomerase: algA (FIU81_03390).
- D-Glucose 1-phosphate <=> UDP-glucose. UTP + D-Glucose 1-phosphate <=> Diphosphate + UDP-glucose (R00289, EC 2.7.7.9). Catalysed by UTP--glucose-1-phosphate uridylyltransferase: gtaB2 (FIU81_12110), gtaB1 (FIU81_00220).
- N-Acetyl-alpha-D-glucosamine 1-phosphate => UDP-N-acetyl-alpha-D-glucosamine. UTP + N-Acetyl-alpha-D-glucosamine 1-phosphate <=> Diphosphate + UDP-N-acetyl-alpha-D-glucosamine (R00416, EC 2.7.7.23). Catalysed by bifunctional UDP-N-acetylglucosamine pyrophosphorylase / glucosamine-1-phosphate N-acetyltransferase: glmU (FIU81_06530).

## Other genes on the map
- tal2 (FIU81_16710): dTDP-6-deoxy-L-talose 4-dehydrogenase (NAD(P)(+)) [K01784; EC 5.1.3.2]
- lnpD (FIU81_11065): UDP-glucose 4-epimerase [K01784; EC 5.1.3.2]
- rfbB (FIU81_05590): dTDP-glucose 4,6-dehydratase [K08679; EC 5.1.3.6]
- glmM2 (FIU81_03385): Phosphoglucosamine mutase [K01840; EC 5.4.2.8]

## Compounds on the reference map, across all species
UDP-glucose; UDP-N-acetyl-alpha-D-glucosamine; UDP-alpha-D-galactose; D-Fructose 6-phosphate; GDP-mannose; D-Glucose 1-phosphate; CMP-N-acetylneuraminate; UDP-glucuronate; UDP-N-acetyl-D-galactosamine; N-Acetylneuraminate; D-Mannose 6-phosphate; GDP-L-fucose; CDP-glucose; UDP-D-galacturonate; D-Mannose 1-phosphate; N-Acetyl-D-mannosamine; dTDP-4-dehydro-beta-L-rhamnose; dTDP-glucose; UDP-N-acetyl-D-mannosamine; CDP-4-dehydro-6-deoxy-D-glucose; GDP-4-dehydro-6-deoxy-D-mannose; CDP-abequose; UDP-L-iduronate; GDP-6-deoxy-D-talose; GDP-6-deoxy-D-mannose; dTDP-6-deoxy-beta-L-talose; dTDP-L-rhamnose; CDP-3,6-dideoxy-D-glucose; CDP-3,6-dideoxy-D-mannose; UDP-alpha-D-galactofuranose; dTDP-4-amino-4,6-dideoxy-D-glucose; CDP-4-dehydro-3,6-dideoxy-D-glucose; dTDP-4-amino-4,6-dideoxy-D-galactose; N-Acetyl-alpha-D-glucosamine 1-phosphate; UDP-N-acetyl-2-amino-2-deoxy-D-glucuronate; UDP-2-acetamido-4-dehydro-2,6-dideoxyglucose; UDP-2-acetamido-4-amino-2,4,6-trideoxy-alpha-D-glucose; dTDP-4-acetamido-4,6-dideoxy-D-glucose; UDP-N-acetyl-D-mannosaminouronate; dTDP-D-fucose; dTDP-4-oxo-6-deoxy-D-glucose; dTDP-3-oxo-6-deoxy-D-glucose; dTDP-3-amino-3,6-dideoxy-D-glucose; UDP-N-acetyl-D-galactosaminuronic acid; CDP-4-dehydro-3,6-dideoxy-D-glucose epimer; CDP-ascarylose; UDP-2,3-diacetamido-2,3-dideoxy-alpha-D-glucuronate; UDP-2,3-diacetamido-2,3-dideoxy-alpha-D-mannuronate; UDP-2-acetamido-2,6-dideoxy-beta-L-arabino-hexos-4-ulose; dTDP-3-amino-3,6-dideoxy-alpha-D-galactopyranose; dTDP-3-dehydro-6-deoxy-alpha-D-galactopyranose; UDP-4-amino-4,6-dideoxy-N-acetyl-beta-L-altrosamine; UDP-2,4-bis(acetamido)-2,4,6-trideoxy-beta-L-altropyranose; 2,4-Bis(acetamido)-2,4,6-trideoxy-beta-L-altropyranose; Pseudaminic acid; CMP-pseudaminic acid; dTDP-3-acetamido-3,6-dideoxy-alpha-D-galactopyranose; UDP-2-acetamido-3-amino-2,3-dideoxy-alpha-D-glucuronate; UDP-2-acetamido-2-deoxy-alpha-D-ribo-hex-3-uluronate; dTDP-4-acetamido-4,6-dideoxy-alpha-D-galactose; GDP-4-dehydro-3,6-dideoxy-alpha-D-mannose; GDP-beta-L-colitose; GDP-4-amino-4,6-dideoxy-alpha-D-mannose; GDP-4-acetamido-4,6-dideoxy-alpha-D-mannose; dTDP-alpha-D-fucofuranose; UDP-2-acetamido-2,6-dideoxy-beta-L-talose; UDP-2-acetamido-2,6-dideoxy-beta-L-lyxo-4-hexulose; UDP-N-acetyl-beta-L-fucosamine; UDP-2-acetamido-2-deoxy-alpha-D-galacturonamide; UDP-2,3-dideoxy-2-acetamido-3-acetamidino-alpha-D-mannuronic acid; UDP-2-acetamido-4-(D-alanylamino)-2,4,6-trideoxy-alpha-D-glucopyranose; UDP-2-acetamido-4-(D-alanylamino)-2,4,6-trideoxy-alpha-D-mannopyranose; 2-Acetamido-4-(D-alanylamino)-2,4,6-trideoxy-D-mannopyranose; 5-N-Acetyl-7-N-(D-alanyl)-legionaminic acid; CMP-5-N-acetyl-7-N-(D-alanyl)-legionaminic acid; UDP-2,4-diacetamido-2,4,6-trideoxy-beta-L-idose; UDP-2,4-diacetamido-2,4,6-trideoxy-beta-L-gulose; 2,4-Diacetamido-2,4,6-trideoxy-beta-L-gulose; 5,7-Diacetamido-3,5,7,9-tetradeoxy-L-glycero-D-galacto-non-2-ulosonic acid; CMP-5,7-diacetamido-3,5,7,9-tetradeoxy-L-glycero-D-galacto-non-2-ulosonic acid; dTDP-3-acetamido-3,6-dideoxy-alpha-D-glucose; UDP-2-acetamido-2,6-dideoxy-beta-L-mannose; UDP-2-acetamido-2,6-dideoxy-beta-L-glucose; UDP-2-acetamido-2,6-dideoxy-alpha-D-galactose; UDP-2-acetamido-2,6-dideoxy-alpha-D-glucose; UDP-2,6-dideoxy-2-acetamidino-beta-L-galactose; UDP-4-amino-4,6-dideoxy-N-acetyl-beta-L-idosamine; GDP-N-formyl-alpha-D-perosamine; UDP-2-acetamido-4-amino-2,4,6-trideoxy-D-galactose; UDP-2-acetamido-2-deoxy-L-altruronic acid

## Modules complete in this genome
- dTDP-L-Rha biosynthesis, Glc-1P => dTDP-L-Rha (M00793)
- UDP-L-FucNAc biosynthesis, UDP-GlcNAc => UDP-L-FucNAc (M00923)

## Related pathways
- Amino sugar and nucleotide sugar metabolism
